Folate biosynthesis - Pseudomonas brassicacearum DF41
KEGG pathway pbc00790
Organism: Pseudomonas brassicacearum DF41 (Prokaryotes > Bacteria > other Gammaproteobacteria > Pseudomonas)
Derived from the reference map by orthology, which does not show that the pathway is active here.
Class: Metabolism > Metabolism of cofactors and vitamins

[Tetrahydrofolate biosynthesis, GTP => THF (module M00126, complete in this genome)]
1. GTP => Formamidopyrimidine nucleoside triphosphate. GTP + H2O <=> Formamidopyrimidine nucleoside triphosphate (R00428, EC 3.5.4.16). Catalysed by GTP cyclohydrolase IA: CD58_04785, CD58_22045; GTP cyclohydrolase IB: CD58_29595.
2. Formamidopyrimidine nucleoside triphosphate => 2,5-Diaminopyrimidine nucleoside triphosphate. Formamidopyrimidine nucleoside triphosphate + H2O <=> 2,5-Diaminopyrimidine nucleoside triphosphate + Formate (R05046, EC 3.5.4.16). Catalysed by GTP cyclohydrolase IA: CD58_04785, CD58_22045; GTP cyclohydrolase IB: CD58_29595.
3. 2,5-Diaminopyrimidine nucleoside triphosphate <=> 2,5-Diamino-6-(5'-triphosphoryl-3',4'-trihydroxy-2'-oxopentyl)-amino-4-oxopyrimidine (R05048, EC 3.5.4.16). Catalysed by GTP cyclohydrolase IA: CD58_04785, CD58_22045; GTP cyclohydrolase IB: CD58_29595.
4. 2,5-Diamino-6-(5'-triphosphoryl-3',4'-trihydroxy-2'-oxopentyl)-amino-4-oxopyrimidine => 7,8-Dihydroneopterin 3'-triphosphate. 7,8-Dihydroneopterin 3'-triphosphate + H2O <=> 2,5-Diamino-6-(5'-triphosphoryl-3',4'-trihydroxy-2'-oxopentyl)-amino-4-oxopyrimidine (R04639, EC 3.5.4.16). Catalysed by GTP cyclohydrolase IA: CD58_04785, CD58_22045; GTP cyclohydrolase IB: CD58_29595.
5. 7,8-Dihydroneopterin 3'-triphosphate => Dihydroneopterin phosphate. Reaction R04638. No gene is listed for this step.
6. Dihydroneopterin phosphate => 7,8-Dihydroneopterin. Reaction R04621. No gene is listed for this step.
- Alternative to steps 5-6: 7,8-Dihydroneopterin 3'-triphosphate => 7,8-Dihydroneopterin. 7,8-Dihydroneopterin 3'-triphosphate + 3 H2O <=> 7,8-Dihydroneopterin + 3 Orthophosphate (R04620, EC 3.1.3.1). Catalysed by alkaline phosphatase D: CD58_02490, CD58_04320.
7. 7,8-Dihydroneopterin => 6-(Hydroxymethyl)-7,8-dihydropterin. 7,8-Dihydroneopterin <=> Glycolaldehyde + 6-(Hydroxymethyl)-7,8-dihydropterin (R03504, EC 4.1.2.25). Catalysed by 7,8-dihydroneopterin aldolase/epimerase/oxygenase: CD58_27030.
8. 6-(Hydroxymethyl)-7,8-dihydropterin => 6-Hydroxymethyl-7,8-dihydropterin diphosphate. ATP + 6-(Hydroxymethyl)-7,8-dihydropterin <=> AMP + 6-Hydroxymethyl-7,8-dihydropterin diphosphate (R03503, EC 2.7.6.3). Catalysed by 2-amino-4-hydroxy-6-hydroxymethyldihydropteridine diphosphokinase: CD58_25210, CD58_27025.
9. From the product of step 7: 6-(Hydroxymethyl)-7,8-dihydropterin => Dihydropteroate. 6-(Hydroxymethyl)-7,8-dihydropterin + 4-Aminobenzoate <=> Dihydropteroate + H2O (R03066, EC 2.5.1.15). Catalysed by dihydropteroate synthase: folP (CD58_04190).
10. From the product of step 8: 6-Hydroxymethyl-7,8-dihydropterin diphosphate => Dihydropteroate. 6-Hydroxymethyl-7,8-dihydropterin diphosphate + 4-Aminobenzoate <=> Diphosphate + Dihydropteroate (R03067, EC 2.5.1.15). Catalysed by dihydropteroate synthase: folP.
11. Dihydropteroate => Dihydrofolate. ATP + Dihydropteroate + L-Glutamate <=> ADP + Orthophosphate + Dihydrofolate (R02237, EC 6.3.2.12, 6.3.2.17). Catalysed by dihydrofolate synthase / folylpolyglutamate synthase: CD58_10150.
12. Dihydrofolate <=> Tetrahydrofolate. Tetrahydrofolate + NAD+ <=> Dihydrofolate + NADH + H+ (R00936, EC 1.5.1.3). Catalysed by dihydrofolate reductase: CD58_28145; dihydromonapterin reductase / dihydrofolate reductase: CD58_04790. Alternatively: Tetrahydrofolate + NADP+ <=> Dihydrofolate + NADPH + H+ (R00939, EC 1.5.1.3). Catalysed by dihydrofolate reductase: CD58_28145; dihydromonapterin reductase / dihydrofolate reductase: CD58_04790.

[PreQ1 biosynthesis, GTP => 7-Aminomethyl-7-deazaguanine (module M00988, complete in this genome)]
1. GTP => Formamidopyrimidine nucleoside triphosphate. Reaction R00428 (CD58_04785, CD58_22045, CD58_29595), as in step 1 of module M00126.
2. Formamidopyrimidine nucleoside triphosphate => 2,5-Diaminopyrimidine nucleoside triphosphate. Reaction R05046 (CD58_04785, CD58_22045, CD58_29595), as in step 2 of module M00126.
3. 2,5-Diaminopyrimidine nucleoside triphosphate => 2,5-Diamino-6-(5'-triphosphoryl-3',4'-trihydroxy-2'-oxopentyl)-amino-4-oxopyrimidine. Reaction R05048 (CD58_04785, CD58_22045, CD58_29595), as in step 3 of module M00126.
4. 2,5-Diamino-6-(5'-triphosphoryl-3',4'-trihydroxy-2'-oxopentyl)-amino-4-oxopyrimidine => 7,8-Dihydroneopterin 3'-triphosphate. Reaction R04639 (CD58_04785, CD58_22045, CD58_29595), as in step 4 of module M00126.
5. 7,8-Dihydroneopterin 3'-triphosphate => 6-Carboxy-5,6,7,8-tetrahydropterin. 7,8-Dihydroneopterin 3'-triphosphate + H2O <=> 6-Carboxy-5,6,7,8-tetrahydropterin + Acetaldehyde + Triphosphate (R09959, EC 4.1.2.50). Catalysed by 6-pyruvoyltetrahydropterin/6-carboxytetrahydropterin synthase: CD58_09955.
6. 6-Carboxy-5,6,7,8-tetrahydropterin => 7-Carboxy-7-carbaguanine. 6-Carboxy-5,6,7,8-tetrahydropterin <=> 7-Carboxy-7-carbaguanine + Ammonia (R10002, EC 4.3.99.3). Catalysed by 7-carboxy-7-deazaguanine synthase: CD58_23470.
7. 7-Carboxy-7-carbaguanine => 7-Cyano-7-carbaguanine. 2 ATP + Ammonia + 7-Carboxy-7-carbaguanine <=> 2 AMP + 2 Diphosphate + 7-Cyano-7-carbaguanine (R09978, EC 6.3.4.20). Catalysed by 7-cyano-7-deazaguanine synthase: CD58_02220, CD58_23465.
8. 7-Cyano-7-carbaguanine => 7-Aminomethyl-7-carbaguanine. 7-Aminomethyl-7-carbaguanine + 2 NADP+ <=> 7-Cyano-7-carbaguanine + 2 NADPH + 2 H+ (R07605, EC 1.7.1.13). Catalysed by 7-cyano-7-deazaguanine reductase: CD58_09825.

[Molybdenum cofactor biosynthesis, GTP => molybdenum cofactor (module M00880, complete in this genome)]
1. GTP => (8S)-3',8-Cyclo-7,8-dihydroguanosine 5'-triphosphate. GTP + S-Adenosyl-L-methionine + Reduced acceptor <=> (8S)-3',8-Cyclo-7,8-dihydroguanosine 5'-triphosphate + 5'-Deoxyadenosine + L-Methionine + Acceptor (R09394, EC 4.1.99.22). Catalysed by GTP 3',8-cyclase: CD58_13195, CD58_21330.
2. (8S)-3',8-Cyclo-7,8-dihydroguanosine 5'-triphosphate => Precursor Z. (8S)-3',8-Cyclo-7,8-dihydroguanosine 5'-triphosphate + H2O <=> Precursor Z + Diphosphate (R11372, EC 4.6.1.17). Catalysed by cyclic pyranopterin monophosphate synthase: moaC (CD58_24280).
3. Precursor Z => Molybdopterin. Precursor Z + 2 Thiocarboxy-[sulfur-carrier protein] <=> Molybdopterin + 2 Sulfur-carrier protein (R09395, EC 2.8.1.12). Catalysed by molybdopterin synthase catalytic subunit: CD58_24270.
4. Molybdopterin => Adenylated molybdopterin. ATP + Molybdopterin <=> Diphosphate + Adenylated molybdopterin (R09726, EC 2.7.7.75). Catalysed by molybdopterin adenylyltransferase: CD58_09160, CD58_13115.
5. Adenylated molybdopterin => Molybdoenzyme molybdenum cofactor. Adenylated molybdopterin + Molybdate <=> Molybdoenzyme molybdenum cofactor + AMP + H2O (R09735, EC 2.10.1.1). Catalysed by molybdopterin molybdotransferase: CD58_09165, CD58_13120.

[Further reactions]
- GTP => 2,5-Diamino-6-(5-phospho-D-ribosylamino)pyrimidin-4(3H)-one. GTP + 4 H2O <=> Formate + 2,5-Diamino-6-(5-phospho-D-ribosylamino)pyrimidin-4(3H)-one + 2 Orthophosphate (R00425, EC 3.5.4.25). Catalysed by GTP cyclohydrolase II: CD58_26360; 3,4-dihydroxy 2-butanone 4-phosphate synthase / GTP cyclohydrolase II: CD58_15705, CD58_26390.
- 7,8-Dihydroneopterin 3'-triphosphate => 6-Pyruvoyltetrahydropterin. 7,8-Dihydroneopterin 3'-triphosphate <=> 6-Pyruvoyltetrahydropterin + Triphosphate (R04286, EC 4.2.3.12). Catalysed by 6-pyruvoyltetrahydropterin/6-carboxytetrahydropterin synthase: CD58_09955.
- 7,8-Dihydroneopterin 3'-triphosphate <=> 7,8-Dihydromonapterin 3'-triphosphate (R11082, EC 5.1.99.7). Catalysed by D-erythro-7,8-dihydroneopterin triphosphate epimerase: folX (CD58_04780).
- 7,8-Dihydroneopterin => 7,8-Dihydroxanthopterin. 7,8-Dihydroneopterin + Oxygen <=> 7,8-Dihydroxanthopterin + Formate + Glycolaldehyde (R11037, EC 1.13.11.81). Catalysed by 7,8-dihydroneopterin aldolase/epimerase/oxygenase: CD58_27030.
- 7,8-Dihydroneopterin <=> 7,8-Dihydromonapterin (R11073, EC 5.1.99.8). Catalysed by 7,8-dihydroneopterin aldolase/epimerase/oxygenase: CD58_27030.
- 7,8-Dihydromonapterin => 5,6,7,8-Tetrahydromonapterin. 5,6,7,8-Tetrahydromonapterin + NADP+ <=> 7,8-Dihydromonapterin + NADPH + H+ (R11019, EC 1.5.1.50). Catalysed by dihydromonapterin reductase / dihydrofolate reductase: CD58_04790.
- Dihydrofolate <=> Folate. Dihydrofolate + NAD+ <=> Folate + NADH + H+ (R02235, EC 1.5.1.3). Catalysed by dihydrofolate reductase: CD58_28145.
- Folate => Tetrahydrofolate. Tetrahydrofolate + 2 NAD+ <=> Folate + 2 NADH + 2 H+ (R00937, EC 1.5.1.3). Catalysed by dihydrofolate reductase: CD58_28145.
- Tetrahydrofolate <=> THF-L-glutamate. ATP + Tetrahydrofolate + L-Glutamate <=> ADP + Orthophosphate + THF-L-glutamate (R00942, EC 6.3.2.17). Catalysed by dihydrofolate synthase / folylpolyglutamate synthase: CD58_10150.
- Folate => Tetrahydrofolate. Tetrahydrofolate + 2 NADP+ <=> Folate + 2 NADPH + 2 H+ (R00940, EC 1.5.1.3). Catalysed by dihydrofolate reductase: CD58_28145.
- Dihydrofolate <=> Folate. Dihydrofolate + NADP+ <=> Folate + NADPH + H+ (R02236, EC 1.5.1.3). Catalysed by dihydrofolate reductase: CD58_28145.
- Tetrahydrobiopterin => 4a-Hydroxytetrahydrobiopterin. L-Phenylalanine + Tetrahydrobiopterin + Oxygen <=> L-Tyrosine + 4a-Hydroxytetrahydrobiopterin (R07211, EC 1.14.16.1). Catalysed by phenylalanine-4-hydroxylase: phhA (CD58_08095).
- 4a-Hydroxytetrahydrobiopterin => Dihydrobiopterin. 4a-Hydroxytetrahydrobiopterin <=> Dihydrobiopterin + H2O (R04734, EC 4.2.1.96). Catalysed by 4a-hydroxytetrahydrobiopterin dehydratase: phhB (CD58_08090).
- 7,8-Dihydrobiopterin => Tetrahydrobiopterin. Tetrahydrobiopterin + NADP+ <=> 7,8-Dihydrobiopterin + NADPH + H+ (R11765, EC 1.5.1.3). Catalysed by dihydrofolate reductase: CD58_28145.
- Molybdoenzyme molybdenum cofactor => Guanylyl molybdenum cofactor. Molybdoenzyme molybdenum cofactor + GTP <=> Guanylyl molybdenum cofactor + Diphosphate (R11581, EC 2.7.7.77). Catalysed by molybdenum cofactor guanylyltransferase: CD58_09155.
- Molybdoenzyme molybdenum cofactor => Cytidylyl molybdenum cofactor. Molybdoenzyme molybdenum cofactor + CTP <=> Cytidylyl molybdenum cofactor + Diphosphate (R11582, EC 2.7.7.76). Catalysed by molybdenum cofactor cytidylyltransferase: CD58_21435.
- Chorismate => 4-Amino-4-deoxychorismate. Chorismate + L-Glutamine <=> 4-Amino-4-deoxychorismate + L-Glutamate (R01716, EC 2.6.1.85). Catalysed by para-aminobenzoate synthetase component I: pabB (CD58_20925).
- 4-Amino-4-deoxychorismate => 4-Aminobenzoate. 4-Amino-4-deoxychorismate <=> 4-Aminobenzoate + Pyruvate (R05553, EC 4.1.3.38). Catalysed by 4-amino-4-deoxychorismate lyase: CD58_21365.
- THF-polyglutamate <=> THF-polyglutamate. ATP + THF-polyglutamate(n) + L-Glutamate <=> ADP + Orthophosphate + THF-polyglutamate(n+1) (R04241, EC 6.3.2.17). Catalysed by dihydrofolate synthase / folylpolyglutamate synthase: CD58_10150.

[Modules complete in this genome]
- Tetrahydrofolate biosynthesis, GTP => THF (M00126)
- Molybdenum cofactor biosynthesis, GTP => molybdenum cofactor (M00880)
- PreQ1 biosynthesis, GTP => 7-Aminomethyl-7-deazaguanine (M00988)
